SRR9206220.asm1 (Gibbons-Lab/2021_microbiome_course_data): Sulfur metabolism
Organism: an organism or community that the file does not name
4 reactions and 2 genes.
The model file names no subsystems; reactions are grouped by the subsystem or pathway that their identifiers have in BiGG, VMH, KEGG or MetaCyc, so a group may be only a fragment of its pathway.

1. Adenosine 5'-phosphosulfate reductase; (APSR), EC 1.8.4.10
   Adenosine 5'-phosphosulfate + Reduced thioredoxin => AMP + 2 H+ + Sulfite + Oxidized thioredoxin  (cytosol)
   Genes: k141_764_5

2. FMNH2 dependent monooxygenase (FDMOtau)
   Reduced FMN + O2 + Taurine => Aminoacetaldehyde + FMN C17H19N4O9P + H2O + H+ + Sulfite  (cytosol)

3. Metanesulfonate reductase  NADPH2 (MSULR), EC 1.8.2.2
   Methanethiol + 3 H2O + 3 NADP+ <=> 4 H+ + Methanesulfonate + 3 NADPH  (cytosol)

4. Sulfite reductase (menaquinol) periplasmic (SULR2pp)
   2 H+ [periplasm] + 3 Menaquinol 8 [cytosol] + Sulfite [periplasm] => 3 H2O [periplasm] + Hydrogen sulfide [periplasm] + 3 Menaquinone 8 [cytosol]
   Genes: k141_2116_4